Glycine, serine and threonine metabolism in an organism or community that the file does not name
Subsystem of cmtKEGGModel (sysbiomics/Cordyceps_militaris-GEM), a genome-scale metabolic model of an organism or community that the file does not name. It holds 41 reactions and 76 genes.

1. ATP:L-aspartate 4-phosphotransferase (R00480), EC 2.7.2.4
   ATP + L-Aspartate ⇌ ADP + 4-Phospho-L-aspartate  (system)
   Genes: (CCM_03898) or (CCM_09199)

2. L-Aspartate-4-semialdehyde:NADP+ oxidoreductase (phosphorylating) (R02291), EC 1.2.1.11
   NADP+ + Orthophosphate + L-Aspartate 4-semialdehyde ⇌ NADPH + H+ + 4-Phospho-L-aspartate  (system)
   Genes: CCM_03310

3. O-phospho-L-serine phosphohydrolase (R00582), EC 3.1.3.3
   H2O + O-Phospho-L-serine ⇌ Orthophosphate + L-Serine  (system)
   Genes: CCM_00954

4. L-serine ammonia-lyase (R00220), EC 4.3.1.17, 4.3.1.19
   L-Serine ⇌ Ammonia + Pyruvate  (system)
   Genes: (CCM_00163) or (CCM_01396) or (CCM_01983) or (CCM_04445)

5. L-Serine:pyruvate aminotransferase (R00585), EC 2.6.1.51
   Pyruvate + L-Serine ⇌ L-Alanine + Hydroxypyruvate  (system)
   Genes: CCM_00200

6. L-Serine:glyoxylate aminotransferase (R00588), EC 2.6.1.45
   Glyoxylate + L-Serine ⇌ Glycine + Hydroxypyruvate  (system)
   Genes: CCM_00200

7. Glycine:2-oxoglutarate aminotransferase (R00372), EC 2.6.1.4, 2.6.1.44
   2-Oxoglutarate + Glycine ⇌ L-Glutamate + Glyoxylate  (system)
   Genes: CCM_00200

8. 3-Phosphoserine:2-oxoglutarate aminotransferase (R04173), EC 2.6.1.52
   2-Oxoglutarate + O-Phospho-L-serine ⇌ L-Glutamate + 3-Phosphonooxypyruvate  (system)
   Genes: CCM_07814

9. 3-Phospho-D-glycerate:NAD+ 2-oxidoreductase (R01513), EC 1.1.1.95
   NAD+ + 3-Phospho-D-glycerate ⇌ NADH + H+ + 3-Phosphonooxypyruvate  (system)
   Genes: (CCM_03938) or (CCM_05096) or (CCM_07243)

10. glycine:oxygen oxidoreductase (deaminating); (R00366), EC 1.4.3.19, 1.4.3.3
   H2O + Oxygen + Glycine ⇌ Ammonia + Hydrogen peroxide + Glyoxylate  (system)
   Genes: (CCM_00020) or (CCM_05276) or (CCM_08638)

11. L-Arginine:glycine amidinotransferase (R00565), EC 2.1.4.1
   Glycine + L-Arginine ⇌ L-Ornithine + Guanidinoacetate  (system)
   Genes: CCM_04987

12. sarcosine:oxygen oxidoreductase (demethylating) (R00610), EC 1.5.3.1
   H2O + Oxygen + Sarcosine ⇌ Hydrogen peroxide + Glycine + Formaldehyde  (system)
   Genes: (CCM_00374) or (CCM_01890) or (CCM_04511) or (CCM_04603) or (CCM_04974) or (CCM_05950) or (CCM_08026) or (CCM_09198)

13. L-threonine acetaldehyde-lyase (glycine-forming) (R00751), EC 4.1.2.48, 4.1.2.5
   L-Threonine ⇌ Glycine + Acetaldehyde  (system)
   Genes: (CCM_08747) or (CCM_09574)

14. succinyl-CoA:glycine C-succinyltransferase (decarboxylating) (R00830), EC 2.3.1.37
   Glycine + Succinyl-CoA ⇌ CoA + CO2 + 5-Aminolevulinate  (system)
   Genes: CCM_01504

15. 5,10-Methylenetetrahydrofolate:glycine hydroxymethyltransferase (R00945), EC 2.1.2.1
   H2O + Glycine + 5,10-Methylenetetrahydrofolate ⇌ L-Serine + Tetrahydrofolate  (system)
   Genes: (CCM_00764) or (CCM_01317)

16. L-serine hydro-lyase (adding hydrogen sulfide, L-cysteine-forming) (R00891), EC 4.2.1.22
   L-Serine + Hydrogen sulfide ⇌ H2O + L-Cysteine  (system)
   Genes: CCM_08097

17. L-cystathionine cysteine-lyase (deaminating; 2-oxobutanoate-forming) (R01001), EC 4.4.1.1
   H2O + L-Cystathionine ⇌ Ammonia + L-Cysteine + 2-Oxobutanoate  (system)
   Genes: CCM_07010

18. L-threonine ammonia-lyase (2-oxobutanoate-forming) (R00996), EC 4.3.1.19
   L-Threonine ⇌ Ammonia + 2-Oxobutanoate  (system)
   Genes: (CCM_00163) or (CCM_01396) or (CCM_01983) or (CCM_04445)

19. L-serine hydro-lyase (adding homocysteine; L-cystathionine-forming) (R01290), EC 4.2.1.22
   L-Serine + L-Homocysteine ⇌ H2O + L-Cystathionine  (system)
   Genes: CCM_08097

20. CDP-diacylglycerol:L-serine 3-phosphatidyltransferase (R01800), EC 2.7.8.8
   L-Serine + CDP-diacylglycerol ⇌ CMP + Phosphatidylserine  (system)
   Genes: CCM_01247

21. L-serine hydro-lyase [adding 1-C-(indol-3-yl)glycerol 3-phosphate; L-tryptophan and glyceraldehyde-3-phosphate-forming] (R02722), EC 4.2.1.20
   L-Serine + Indoleglycerol phosphate ⇌ H2O + L-Tryptophan + D-Glyceraldehyde 3-phosphate  (system)
   Genes: CCM_07486

22. serine racemase; (R00589), EC 5.1.1.10, 5.1.1.18
   L-Serine ⇌ D-Serine  (system)
   Genes: CCM_01983

23. D-serine ammonia-lyase (R00221), EC 4.3.1.18
   D-Serine ⇌ Ammonia + Pyruvate  (system)
   Genes: CCM_05940

24. S-aminomethyldihydrolipoylprotein:(6S)-tetrahydrofolate aminomethyltransferase (ammonia-forming) (R04125), EC 2.1.2.10
   Tetrahydrofolate + S-Aminomethyldihydrolipoylprotein ⇌ Ammonia + 5,10-Methylenetetrahydrofolate + Dihydrolipoylprotein  (system)
   Genes: CCM_06828

25. dihydrolipoylprotein:NAD+ oxidoreductase (R03815), EC 1.8.1.4
   NAD+ + Dihydrolipoylprotein → NADH + H+ + Lipoylprotein  (system)
   Genes: CCM_01222

26. glycine:lipoylprotein oxidoreductase (decarboxylating and acceptor-aminomethylating) (R03425), EC 1.4.4.2
   Glycine + Lipoylprotein ⇌ CO2 + S-Aminomethyldihydrolipoylprotein  (system)
   Genes: CCM_04861

27. L-allo-threonine acetaldehyde-lyase (glycine-forming) (R06171), EC 4.1.2.48, 4.1.2.49
   L-Allothreonine ⇌ Glycine + Acetaldehyde  (system)
   Genes: (CCM_08747) or (CCM_09574)

28. sarcosine:electron-transfer flavoprotein oxidoreductase (demethylating) (R00611), EC 1.5.8.3
   H2O + Sarcosine + Electron-transferring flavoprotein ⇌ Glycine + Formaldehyde + Reduced electron-transferring flavoprotein  (system)
   Genes: CCM_08027

29. N,N-dimethylglycine:electron-transfer flavoprotein oxidoreductase (demethylating) (R01565), EC 1.5.8.4
   H2O + Electron-transferring flavoprotein + N,N-Dimethylglycine ⇌ Formaldehyde + Sarcosine + Reduced electron-transferring flavoprotein  (system)
   Genes: CCM_08027

30. D-Glycerate:NAD+ 2-oxidoreductase (R01388), EC 1.1.1.26, 1.1.1.29, 1.1.1.81
   NAD+ + D-Glycerate ⇌ NADH + H+ + Hydroxypyruvate  (system)
   Genes: (CCM_04582) or (CCM_06143) or (CCM_07592)

31. choline:acceptor 1-oxidoreductase (R01025), EC 1.1.99.1
   Acceptor + Choline → Reduced acceptor + Betaine aldehyde  (system)
   Genes: (CCM_00884) or (CCM_01704) or (CCM_01940) or (CCM_04730) or (CCM_05124) or (CCM_06091) or (CCM_06408) or (CCM_07163) or (CCM_07480) or (CCM_07730) or (CCM_09084)

32. p-cumic alcohol:NAD+ oxidoreductase (R02565), EC 1.2.1.8
   H2O + NAD+ + Betaine aldehyde ⇌ NADH + 2 H+ + Betaine  (system)
   Genes: (CCM_01703) or (CCM_03300) or (CCM_05126) or (CCM_05384) or (CCM_05450) or (CCM_07151) or (CCM_07713) or (CCM_08195) or (CCM_08475)

33. p-Cumic alcohol:NADP+ oxidoreductase (R02566), EC 1.2.1.8
   H2O + NADP+ + Betaine aldehyde ⇌ NADPH + 2 H+ + Betaine  (system)
   Genes: (CCM_01703) or (CCM_03300) or (CCM_05126) or (CCM_05384) or (CCM_05450) or (CCM_07151) or (CCM_07713) or (CCM_08195) or (CCM_08475)

34. ATP:(R)-glycerate 3-phosphotransferase (R01514), EC 2.7.1.31
   ATP + D-Glycerate ⇌ ADP + 3-Phospho-D-glycerate  (system)
   Genes: CCM_04216

35. ATP:L-homoserine O-phosphotransferase (R01771), EC 2.7.1.39
   ATP + L-Homoserine ⇌ ADP + O-Phospho-L-homoserine  (system)
   Genes: CCM_09223

36. O-phospho-L-homoserine phosphate-lyase (adding water;L-threonine-forming) (R01466), EC 4.2.3.1
   H2O + O-Phospho-L-homoserine ⇌ Orthophosphate + L-Threonine  (system)
   Genes: CCM_08537

37. L-Homoserine:NAD+ oxidoreductase (R01773), EC 1.1.1.3
   NAD+ + L-Homoserine ⇌ NADH + H+ + L-Aspartate 4-semialdehyde  (system)
   Genes: CCM_00332

38. L-homoserine:NADP+ oxidoreductase (R01775), EC 1.1.1.3
   NADP+ + L-Homoserine ⇌ NADPH + H+ + L-Aspartate 4-semialdehyde  (system)
   Genes: CCM_00332

39. aminoacetone:oxygen oxidoreductase(deaminating) (R02529), EC 1.4.3.21, 1.4.3.4
   H2O + Oxygen + Aminoacetone → Ammonia + Hydrogen peroxide + Methylglyoxal  (system)
   Genes: (CCM_00142) or (CCM_01805) or (CCM_02614) or (CCM_05218) or (CCM_06912) or (CCM_08193)

40. L-allo-threonine:NADP+ 3-oxidoreductase (R10851), EC 1.1.1.381
   NADP+ + L-Allothreonine → NADPH + H+ + L-2-Amino-3-oxobutanoic acid  (system)
   Genes: (CCM_00435) or (CCM_00437) or (CCM_08760)

41. choline,reduced-ferredoxin:oxygen oxidoreductase (R07409), EC 1.14.15.7
   Oxygen + 2 H+ + Choline + 2 Reduced ferredoxin → 2 H2O + Betaine aldehyde + 2 Oxidized ferredoxin  (system)
   Genes: CCM_08029

Genes: CCM_00163, CCM_01396, CCM_01983, CCM_04445, CCM_00200, CCM_03898, CCM_09199, CCM_04987, CCM_00954, CCM_00374, CCM_01890, CCM_04511, CCM_04603, CCM_04974, CCM_05950, CCM_08026, CCM_09198, CCM_08747, CCM_09574, CCM_01504, CCM_08097, CCM_00764, CCM_01317, CCM_07010, CCM_00884, CCM_01704, CCM_01940, CCM_04730, CCM_05124, CCM_06091, CCM_06408, CCM_07163, CCM_07480, CCM_07730, CCM_09084, CCM_04582, CCM_06143, CCM_07592, CCM_08537, CCM_03938, CCM_05096, CCM_07243, CCM_04216, CCM_09223, CCM_00332, CCM_01247, CCM_03310, CCM_00142, CCM_01805, CCM_02614, CCM_05218, CCM_06912, CCM_08193, CCM_01703, CCM_03300, CCM_05126, CCM_05384, CCM_05450, CCM_07151, CCM_07713, CCM_08195, CCM_08475, CCM_07486, CCM_04861, CCM_01222, CCM_06828, CCM_07814, CCM_00435, CCM_00437, CCM_08760, CCM_05940, CCM_00020, CCM_05276, CCM_08638, CCM_08027, CCM_08029